Organism: Saccharomyces cerevisiae S288C
Source: YMDB

## Reactions of these enzymes among the pathway's metabolites
1. PA(14:1(11Z)/16:0) + Hydrogen Ion + Cytidine triphosphate => Pyrophosphate + CDP-DG(14:1(11Z)/16:0); enzyme: Phosphatidate cytidylyltransferase (CDS1), Phosphatidate cytidylyltransferase, mitochondrial (TAM41)
2. CDP-DG(14:1(11Z)/16:0) + Glycerol 3-phosphate => PGP(14:1(11Z)/16:0) + Hydrogen Ion + Cytidine monophosphate; enzyme: CDP-diacylglycerol--glycerol-3-phosphate 3-phosphatidyltransferase (PGS1)
3. PGP(14:1(11Z)/16:0) + Water => Phosphate + PG(14:1(11Z)/16:0); enzyme: Phosphatidylglycerophosphatase GEP4, mitochondrial (GEP4)
4. PG(14:1(11Z)/16:0) + CDP-DG(16:0/18:0) => Cytidine monophosphate + Hydrogen Ion + CL(14:1(11Z)/16:0/16:0/18:0); enzyme: Cardiolipin synthase (CRD1)
5. CL(14:1(11Z)/16:0/16:0/18:0) => 1-MLCL(0:0/16:0/16:0/18:0); enzyme: Cld1p (N1P9W4)
6. 2-MLCL(16:0/16:0/18:0/0:0) => CL(14:1(11Z)/16:0/16:0/18:0); enzyme: Taz1p (N1NWI7)

## Proteins
Probable 1-acyl-sn-glycerol-3-phosphate acyltransferase (SLC1, YDL052C, P33333); Glycerol-3-phosphate O-acyltransferase 1 (GPT1, YBL011W, P32784); Glycerol-3-phosphate O-acyltransferase 2 (GPT2, YKR067W, P36148); Lysophospholipid acyltransferase (ALE1, YOR175C, Q08548); CDP-diacylglycerol--glycerol-3-phosphate 3-phosphatidyltransferase (PGS1, YCL004W, P25578); Phosphatidate cytidylyltransferase (CDS1, YBR029C, P38221); Cardiolipin synthase (CRD1, YDL142C, Q07560); Lipase 5 (TGL5, YOR081C, Q12043); Lipase 4 (TGL4, YKR089C, P36165); Phosphatidylglycerophosphatase GEP4, mitochondrial (GEP4, YHR100C, P38812); Taz1p (N1NWI7); Cld1p (N1P9W4); Mitochondrial distribution and morphology protein 35 (MDM35, YKL053C-A, O60200); Mitochondrial distribution and morphology protein 10 (MDM10, YAL010C, P18409); Maintenance of mitochondrial morphology protein 1 (MMM1, YLL006W, P41800); Mitochondrial distribution and morphology protein 34 (MDM34, YGL219C, P53083); Phosphatidate cytidylyltransferase, mitochondrial (TAM41, YGR046W, P53230); Protein UPS1, mitochondrial (UPS1, YLR193C, Q05776); Lysophosphatidic acid:oleoyl-CoA acyltransferase 1 (LOA1, YPR139C, Q06508); Mitochondrial distribution and morphology protein 12 (MDM12, YOL009C, Q92328)

## Metabolites
Coenzyme A; Glycerol 3-phosphate; Pyrophosphate; LPA(16:0/0:0); Cytidine triphosphate; Palmityl-CoA; Dihydroxyacetone phosphate; Cytidine monophosphate; NADPH; NADP; hexadec-2-enoyl-CoA; palmitoyl-CoA; hydron; water; phosphate; PA(16:0/16:1(9Z)); CL(14:1(11Z)/16:0/16:0/18:0); 1-MLCL(0:0/16:0/16:0/18:0); 2-MLCL(16:0/16:0/18:0/0:0); CDP-DG(14:1(11Z)/16:0); CDP-DG(16:0/18:0); PA(14:1(11Z)/16:0); PGP(14:1(11Z)/16:0); PG(14:1(11Z)/16:0); Glycerone phosphate

Pathway: Cardiolipin Biosynthesis CL(14:1(11Z)/16:0/16:0/18:0) (PW009972)